KBase model GCF_000236405.1: D-Glutamine and D-glutamate metabolism
Organism: Blattabacterium sp. (Cryptocercus punctulatus) str. Cpu
3 reactions and 3 genes.
The model file names no subsystems; reactions are grouped by the subsystem or pathway that their identifiers have in BiGG, VMH, KEGG or MetaCyc, so a group may be only a fragment of its pathway.

1. UDP-N-acetylmuramate:L-alanine ligase (ADP-forming), EC 6.3.2.8
   ATP + L-Alanine + UDP-MurNAc → ADP + Phosphate + H+ + UDP-N-acetylmuramoyl-L-alanine  (cytosol)
   Genes: BLBCPU_RS01805
   KEGG R03193

2. UDP-N-acetylmuramoyl-L-alanine:D-glutamate ligase(ADP-forming), EC 6.3.2.9
   ATP + D-Glutamate + UDP-N-acetylmuramoyl-L-alanine → ADP + Phosphate + H+ + UDP-N-acetylmuramoyl-L-alanyl-D-glutamate  (cytosol)
   Genes: BLBCPU_RS01820
   KEGG R02783

3. glutamate racemase, EC 5.1.1.3
   L-Glutamate ⇌ D-Glutamate  (cytosol)
   Genes: BLBCPU_RS01925
   KEGG R00260

Genes: BLBCPU_RS01805, BLBCPU_RS01820, BLBCPU_RS01925